Pentose phosphate pathway - Xanthomonas hortorum
KEGG pathway xhr00030
Organism: Xanthomonas hortorum (Prokaryotes > Bacteria > other Gammaproteobacteria > Xanthomonas)
Projected from a reference pathway through KEGG orthologs, so not all of it need apply to this organism.
Class: Metabolism > Carbohydrate metabolism

Pentose phosphate pathway (Pentose phosphate cycle) (module M00004, complete in this genome):
1. beta-D-Glucose 6-phosphate => D-Glucono-1,5-lactone 6-phosphate. beta-D-Glucose 6-phosphate + NADP+ <=> D-Glucono-1,5-lactone 6-phosphate + NADPH + H+ (R02736, EC 1.1.1.363, 1.1.1.49). Catalysed by glucose-6-phosphate 1-dehydrogenase: XJ27_04755, XJ27_14255. Alternatively: beta-D-Glucose 6-phosphate + NAD+ <=> D-Glucono-1,5-lactone 6-phosphate + NADH + H+ (R10907, EC 1.1.1.363). Catalysed by glucose-6-phosphate 1-dehydrogenase: XJ27_04755, XJ27_14255.
2. D-Glucono-1,5-lactone 6-phosphate => 6-Phospho-D-gluconate. D-Glucono-1,5-lactone 6-phosphate + H2O <=> 6-Phospho-D-gluconate (R02035, EC 3.1.1.31). Catalysed by 6-phosphogluconolactonase: XJ27_04765.
3. 6-Phospho-D-gluconate => D-Ribulose 5-phosphate. 6-Phospho-D-gluconate + NADP+ <=> D-Ribulose 5-phosphate + CO2 + NADPH + H+ (R01528, EC 1.1.1.44). Catalysed by 6-phosphogluconate dehydrogenase: XJ27_19515. Alternatively: 6-Phospho-D-gluconate + NAD+ <=> D-Ribulose 5-phosphate + CO2 + NADH + H+ (R10221, EC 1.1.1.343). Catalysed by 6-phosphogluconate dehydrogenase: XJ27_19515.
4. D-Ribulose 5-phosphate <=> D-Xylulose 5-phosphate (R01529, EC 5.1.3.1). Catalysed by ribulose-phosphate 3-epimerase: XJ27_18110.
5. From the product of step 3: D-Ribulose 5-phosphate <=> D-Ribose 5-phosphate. D-Ribose 5-phosphate <=> D-Ribulose 5-phosphate (R01056, EC 5.3.1.6). Catalysed by ribose 5-phosphate isomerase B: XJ27_16535.
6. D-Ribose 5-phosphate + D-Xylulose 5-phosphate <=> Sedoheptulose 7-phosphate + D-Glyceraldehyde 3-phosphate. Sedoheptulose 7-phosphate + D-Glyceraldehyde 3-phosphate <=> D-Ribose 5-phosphate + D-Xylulose 5-phosphate (R01641, EC 2.2.1.1). Catalysed by transketolase: XJ27_20525.
7. Sedoheptulose 7-phosphate + D-Glyceraldehyde 3-phosphate <=> D-Erythrose 4-phosphate + D-Fructose 6-phosphate (R08575, EC 2.2.1.2). Catalysed by transaldolase: XJ27_10880.
8. D-Erythrose 4-phosphate + D-Xylulose 5-phosphate <=> D-Fructose 6-phosphate + D-Glyceraldehyde 3-phosphate. D-Fructose 6-phosphate + D-Glyceraldehyde 3-phosphate <=> D-Erythrose 4-phosphate + D-Xylulose 5-phosphate (R01067, EC 2.2.1.1). Catalysed by transketolase: XJ27_20525.
9. D-Fructose 6-phosphate <=> alpha-D-Glucose 6-phosphate. alpha-D-Glucose 6-phosphate <=> D-Fructose 6-phosphate (R13199, EC 5.3.1.9). Catalysed by glucose-6-phosphate isomerase: XJ27_02350.
10. alpha-D-Glucose 6-phosphate <=> beta-D-Glucose 6-phosphate (R02739, EC 5.3.1.9). Catalysed by glucose-6-phosphate isomerase: XJ27_02350.

Entner-Doudoroff pathway, glucose-6P => glyceraldehyde-3P + pyruvate (module M00008, complete in this genome):
1. beta-D-Glucose 6-phosphate => D-Glucono-1,5-lactone 6-phosphate. Reaction R02736 (XJ27_04755, XJ27_14255), as in step 1 of module M00004.
2. D-Glucono-1,5-lactone 6-phosphate => 6-Phospho-D-gluconate. Reaction R02035 (XJ27_04765), as in step 2 of module M00004.
3. 6-Phospho-D-gluconate => 2-Dehydro-3-deoxy-6-phospho-D-gluconate. 6-Phospho-D-gluconate <=> 2-Dehydro-3-deoxy-6-phospho-D-gluconate + H2O (R02036, EC 4.2.1.12). Catalysed by phosphogluconate dehydratase: XJ27_04770.
4. 2-Dehydro-3-deoxy-6-phospho-D-gluconate <=> D-Glyceraldehyde 3-phosphate + Pyruvate (R05605, EC 4.1.2.14). Catalysed by 2-dehydro-3-deoxyphosphogluconate aldolase / (4S)-4-hydroxy-2-oxoglutarate aldolase: XJ27_04775.

Further reactions:
  D-Fructose 6-phosphate => D-Fructose 1,6-bisphosphate. ATP + D-Fructose 6-phosphate <=> ADP + D-Fructose 1,6-bisphosphate (R00756, EC 2.7.1.11). Catalysed by ATP-dependent phosphofructokinase / diphosphate-dependent phosphofructokinase: XJ27_20205.
  D-Fructose 1,6-bisphosphate <=> D-Glyceraldehyde 3-phosphate. D-Fructose 1,6-bisphosphate <=> Glycerone phosphate + D-Glyceraldehyde 3-phosphate (R01068, EC 4.1.2.13). Catalysed by fructose-bisphosphate aldolase, class I: XJ27_20670.
  D-Ribose 5-phosphate <=> 5-Phospho-alpha-D-ribose 1-diphosphate. ATP + D-Ribose 5-phosphate <=> AMP + 5-Phospho-alpha-D-ribose 1-diphosphate (R01049, EC 2.7.6.1). Catalysed by ribose-phosphate pyrophosphokinase: XJ27_10680.
  2-Dehydro-3-deoxy-D-gluconate => 2-Dehydro-3-deoxy-6-phospho-D-gluconate. ATP + 2-Dehydro-3-deoxy-D-gluconate <=> ADP + 2-Dehydro-3-deoxy-6-phospho-D-gluconate (R01541, EC 2.7.1.45). Catalysed by 2-dehydro-3-deoxygluconokinase: XJ27_16315.
  D-Fructose 6-phosphate <=> D-Fructose 1,6-bisphosphate. Diphosphate + D-Fructose 6-phosphate <=> Orthophosphate + D-Fructose 1,6-bisphosphate (R00764, EC 2.7.1.90). Catalysed by ATP-dependent phosphofructokinase / diphosphate-dependent phosphofructokinase: XJ27_20205.
  D-Fructose 1,6-bisphosphate => D-Fructose 6-phosphate. D-Fructose 1,6-bisphosphate + H2O <=> D-Fructose 6-phosphate + Orthophosphate (R00762, EC 3.1.3.11). Catalysed by fructose-1,6-bisphosphatase I: XJ27_16200.
  alpha-D-Glucose 6-phosphate <=> beta-D-Fructose 6-phosphate (R02740, EC 5.3.1.9). Catalysed by glucose-6-phosphate isomerase: XJ27_02350.
  D-Gluconic acid => 6-Phospho-D-gluconate. ATP + D-Gluconic acid <=> ADP + 6-Phospho-D-gluconate (R01737, EC 2.7.1.12). Catalysed by gluconokinase: XJ27_14705.
  D-Gluconic acid <=> 2-Keto-D-gluconic acid. D-Gluconic acid + NADP+ <=> 2-Keto-D-gluconic acid + NADPH + H+ (R01739, EC 1.1.1.215). Catalysed by glyoxylate/hydroxypyruvate/2-ketogluconate reductase: XJ27_07265.
  D-Glucono-1,5-lactone => D-Gluconic acid. D-Glucono-1,5-lactone + H2O <=> D-Gluconic acid (R01519, EC 3.1.1.17). Catalysed by gluconolactonase: XJ27_10960, XJ27_14895.
  D-Ribose <=> D-Ribose 5-phosphate. ATP + D-Ribose <=> ADP + D-Ribose 5-phosphate (R01051, EC 2.7.1.15). Catalysed by ribokinase: XJ27_11270, XJ27_21770.
  alpha-D-Ribose 1-phosphate <=> D-Ribose 5-phosphate (R01057, EC 5.4.2.2). Catalysed by phosphomannomutase / phosphoglucomutase: XJ27_11985, XJ27_13590.
  Deoxyribose <=> 2-Deoxy-D-ribose 5-phosphate. 2-Deoxy-D-ribose 5-phosphate + ADP <=> Deoxyribose + ATP (R02750, EC 2.7.1.15). Catalysed by ribokinase: XJ27_11270, XJ27_21770.
  D-Glucose => D-Glucono-1,5-lactone. D-Glucose + Ubiquinone <=> D-Glucono-1,5-lactone + Ubiquinol (R06620, EC 1.1.5.2). Catalysed by quinoprotein glucose dehydrogenase: XJ27_21085.

Other genes on the map:
  XJ27_20335: ribose 5-phosphate isomerase

Modules complete in this genome:
  Glucuronate degradation, glucuronate => pyruvate + glyceraldehyde-3P (M00061)
  Pentose phosphate pathway (Pentose phosphate cycle) (M00004)
  PRPP biosynthesis, ribose-5P => PRPP (M00005)
  Pentose phosphate pathway, oxidative phase, glucose-6P => ribulose-5P (M00006)
  Pentose phosphate pathway, non-oxidative phase, fructose-6P => ribose-5P (M00007)
  Entner-Doudoroff pathway, glucose-6P => glyceraldehyde-3P + pyruvate (M00008)
